Leaf371 (apachecolab/GEM-Generation-Pipeline): ROS detoxification
Organism: an organism or community that the file does not name
4 reactions and 8 genes.

1. Catalase, EC 1.11.1.21, 1.11.1.6
   2 Hydrogen peroxide => 2 H_2O + O_2  (cytosol)
   Genes: WP_062594407.1 or WP_062594898.1

2. Catalase  periplasm
   2 Hydrogen peroxide => 2 H_2O + O_2  (periplasm)
   Genes: WP_062594898.1

3. Superoxide dismutase, EC 1.15.1.1
   2 H+ + 2 Superoxide anion => Hydrogen peroxide + O_2  (cytosol)
   Genes: WP_062469353.1 or WP_062594804.1

4. Hydrogen peroxide reductase (thioredoxin), EC 1.11.1.15, 1.11.1.16
   Hydrogen peroxide + Reduced thioredoxin => 2 H_2O + Oxidized thioredoxin  (cytosol)
   Genes: WP_062477287.1 or WP_062593048.1 or WP_062596332.1 or (WP_062477287.1 and WP_062593048.1) or (WP_062593048.1 and WP_062596298.1)